# Cardiolipin Biosynthesis CL(14:0/14:1(9Z)/16:1(11Z)/24:1(11Z)) (PW008569)

Organism: Saccharomyces cerevisiae S288C
Source: YMDB

## Proteins
Probable 1-acyl-sn-glycerol-3-phosphate acyltransferase (SLC1, YDL052C, P33333); Glycerol-3-phosphate O-acyltransferase 1 (GPT1, YBL011W, P32784); Glycerol-3-phosphate O-acyltransferase 2 (GPT2, YKR067W, P36148); Lysophospholipid acyltransferase (ALE1, YOR175C, Q08548); CDP-diacylglycerol--glycerol-3-phosphate 3-phosphatidyltransferase (PGS1, YCL004W, P25578); Phosphatidate cytidylyltransferase (CDS1, YBR029C, P38221); Cardiolipin synthase (CRD1, YDL142C, Q07560); Lipase 5 (TGL5, YOR081C, Q12043); Lipase 4 (TGL4, YKR089C, P36165); Phosphatidylglycerophosphatase GEP4, mitochondrial (GEP4, YHR100C, P38812); Taz1p (N1NWI7); Cld1p (N1P9W4); Mitochondrial distribution and morphology protein 35 (MDM35, YKL053C-A, O60200); Mitochondrial distribution and morphology protein 10 (MDM10, YAL010C, P18409); Maintenance of mitochondrial morphology protein 1 (MMM1, YLL006W, P41800); Mitochondrial distribution and morphology protein 34 (MDM34, YGL219C, P53083); Phosphatidate cytidylyltransferase, mitochondrial (TAM41, YGR046W, P53230); Protein UPS1, mitochondrial (UPS1, YLR193C, Q05776); Lysophosphatidic acid:oleoyl-CoA acyltransferase 1 (LOA1, YPR139C, Q06508); Mitochondrial distribution and morphology protein 12 (MDM12, YOL009C, Q92328)

## Metabolites
Coenzyme A; Glycerol 3-phosphate; Pyrophosphate; LPA(16:0/0:0); Cytidine triphosphate; Palmityl-CoA; Dihydroxyacetone phosphate; Cytidine monophosphate; NADPH; NADP; hexadec-2-enoyl-CoA; palmitoyl-CoA; hydron; water; phosphate; PA(16:0/16:1(9Z)); CL(14:0/14:1(9Z)/16:1(11Z)/24:1(11Z)); 1-MLCL(0:0/16:0/16:0/16:0); 2-MLCL(16:0/16:0/16:0/0:0); CDP-DG(14:0/14:1(9Z)); CDP-DG(16:1(11Z)/24:1(11Z)); PA(14:0/14:1(9Z)); PGP(16:0/16:0); PG(16:0/16:0); Glycerone phosphate

## Reactions of these enzymes among the pathway's metabolites
1. PA(14:0/14:1(9Z)) + Hydrogen Ion + Cytidine triphosphate => Pyrophosphate + CDP-DG(14:0/14:1(9Z)); enzyme: Phosphatidate cytidylyltransferase (CDS1), Phosphatidate cytidylyltransferase, mitochondrial (TAM41)
2. CDP-DG(14:0/14:1(9Z)) + Glycerol 3-phosphate => PGP(16:0/16:0) + Hydrogen Ion + Cytidine monophosphate; enzyme: CDP-diacylglycerol--glycerol-3-phosphate 3-phosphatidyltransferase (PGS1)
3. PGP(16:0/16:0) + water => phosphate + PG(16:0/16:0); enzyme: Phosphatidylglycerophosphatase GEP4, mitochondrial (GEP4)
4. PG(16:0/16:0) + CDP-DG(16:1(11Z)/24:1(11Z)) => Cytidine monophosphate + Hydrogen Ion + CL(14:0/14:1(9Z)/16:1(11Z)/24:1(11Z)); enzyme: Cardiolipin synthase (CRD1)
5. CL(14:0/14:1(9Z)/16:1(11Z)/24:1(11Z)) => 1-MLCL(0:0/16:0/16:0/16:0); enzyme: Cld1p (N1P9W4)
6. 2-MLCL(16:0/16:0/16:0/0:0) => CL(14:0/14:1(9Z)/16:1(11Z)/24:1(11Z)); enzyme: Taz1p (N1NWI7)